One subsystem of phaeogem Thalassiosira pseudonana, a genome-scale metabolic model of Thalassiosira pseudonana: 6 reactions and 13 genes.

- D-ribulose 5-phosphate → H+ + formate + 1-deoxy-L-glycero-tetrulose 4-phosphate in the cytosol. 3,4-Dihydroxy-2-butanone 4-phosphate synthase, encoded by (THAPSDRAFT_34266) or (THAPSDRAFT_28100) or (THAPSDRAFT_33619) or (THAPSDRAFT_8679) or (THAPSDRAFT_269763) or (THAPSDRAFT_32510) or (THAPSDRAFT_268695).
- 5-amino-6-(D-ribitylamino)uracil + 1-deoxy-L-glycero-tetrulose 4-phosphate → H+ + 6,7-dimethyl-8-(1-D-ribityl)lumazine + phosphate + 2 H2O in the cytosol. 6,7-Dimethyl-8-(1-D-ribityl)lumazine:6,7-dimethyl-8-(1-D-ribityl), encoded by THAPSDRAFT_19311.
- 2 6,7-dimethyl-8-(1-D-ribityl)lumazine + H+ → 5-amino-6-(D-ribitylamino)uracil + riboflavin in the cytosol. 6,7-Dimethyl-8-(1-D-ribityl)lumazine:6,7-dimethyl-8-(1-D-ribityl), encoded by (THAPSDRAFT_32510) or (THAPSDRAFT_19311).
- FMN + ATP + H+ ⇌ FAD + diphosphate in the cytosol. riboflavin kinase/FAD synthetase, encoded by (THAPSDRAFT_31599) or (THAPSDRAFT_5175) or (THAPSDRAFT_269490).
- H+ + 2,5-diamino-6-(5-phospho-D-ribitylamino)pyrimidin-4(3H)-one + H2O → 5-amino-6-(5-phospho-D-ribitylamino)uracil + ammonium in the cytosol. 2,5-diamino-6-(5-phosphoribitylamino)pyrimidin-4(3H)-one deaminase, encoded by (THAPSDRAFT_269763) or (THAPSDRAFT_21141) or (THAPSDRAFT_8679).
- 5-amino-6-(5-phospho-D-ribitylamino)uracil + H2O → 5-amino-6-(D-ribitylamino)uracil + phosphate in the cytosol. pyrimidine phosphatase, encoded by THAPSDRAFT_11739.

Genes: THAPSDRAFT_34266, THAPSDRAFT_28100, THAPSDRAFT_33619, THAPSDRAFT_8679, THAPSDRAFT_269763, THAPSDRAFT_32510, THAPSDRAFT_268695, THAPSDRAFT_31599, THAPSDRAFT_5175, THAPSDRAFT_269490, THAPSDRAFT_19311, THAPSDRAFT_11739, THAPSDRAFT_21141

Subsystem: flavin biosynthesis II (archaea)